Path2Models BMID000000140673: Fructose and mannose metabolism
Organism: Clostridium botulinum (strain Eklund 17B / Type B)
22 reactions and 39 genes.
The model assigns no subsystems; reactions are grouped by the KEGG pathway of their KEGG reaction, so a group may be only a fragment of its pathway. Arrows are two-way because the pipeline did not curate directions.

1. D-fructose-1,6-bisphosphate D-glyceraldehyde-3-phosphate-lyase (glycerone-phosphate-forming) (MNXR2184_i), EC 4.1.2.13
   D-fructofuranose 1,6-bisphosphate(4-) <=> D-glyceraldehyde 3-phosphate + glycerone phosphate  (intracellular)
   Genes: CLL_A1301 or CLL_A3113 or MetaCyc_GJ4H_1295_MONOMER or MetaCyc_GJ4H_3101_MONOMER

2. D-glyceraldehyde-3-phosphate aldose-ketose-isomerase (MNXR5115_i), EC 5.3.1.1
   glycerone phosphate <=> D-glyceraldehyde 3-phosphate  (intracellular)
   Genes: CLL_A3064 or MetaCyc_GJ4H_3052_MONOMER

3. D-Fructose 1-phosphate D-glyceraldehyde-3-phosphate-lyase (MNXR2185_i), EC 4.1.2.13
   D-glyceraldehyde + glycerone phosphate <=> D-fructofuranose 1-phosphate(2-)  (intracellular)
   Genes: CLL_A1301 or CLL_A3113 or MetaCyc_GJ4H_1295_MONOMER or MetaCyc_GJ4H_3101_MONOMER

4. Protein-N(pai)-phosphohistidine:sugar N(pai)-phosphotransferase (MNXR59461_i), EC 2.7.1.69
   2 H(+) + Protein histidine + D-fructofuranose 1-phosphate(2-) <=> beta-D-fructofuranose + Protein N(pi)-phospho-L-histidine  (intracellular)
   Genes: CLL_A2126 or CLL_A2296

5. Protein-N(pai)-phosphohistidine:sugar N(pai)-phosphotransferase (MNXR15097_i), EC 2.7.1.69
   2 H(+) + D-mannopyranose 6-phosphate(2-) + Protein histidine <=> D-mannopyranose + Protein N(pi)-phospho-L-histidine  (intracellular)
   Genes: CLL_A1373 or CLL_A1374 or CLL_A1375 or CLL_A3357 or CLL_A3358 or CLL_A3359 or CLL_A3360

6. Protein-N(pai)-phosphohistidine:sugar N(pai)-phosphotransferase (MNXR16296_i), EC 2.7.1.69
   2 H(+) + D-glucitol 6-phosphate + Protein histidine <=> D-glucitol + Protein N(pi)-phospho-L-histidine  (intracellular)
   Genes: CLL_A0397 or CLL_A0400

7. D-Glucitol:NAD+ 2-oxidoreductase (MNXR55906_i), EC 1.1.1.12, 1.1.1.14, 1.1.1.15, 1.1.1.9
   H(+) + NADH(2-) + beta-D-fructofuranose <=> D-glucitol + NAD(+)  (intracellular)
   Genes: CLL_A3334

8. D-sorbitol-6-phosphate:NAD 2-oxidoreductase (MNXR36195_i), EC 1.1.1.140
   H(+) + NADH(2-) + beta-D-fructofuranose 6-phosphate(2-) <=> D-glucitol 6-phosphate + NAD(+)  (intracellular)
   Genes: CLL_A0401

9. D-Mannitol-1-phosphate:NAD+ 5-oxidoreductase (MNXR35749_i), EC 1.1.1.140, 1.1.1.17
   H(+) + NADH(2-) + beta-D-fructofuranose 6-phosphate(2-) <=> NAD(+) + D-sorbitol-6-phosphate  (intracellular)
   Genes: MetaCyc_GJ4H_399_MONOMER

10. R03234 (MNXR59462_i), EC 1.1.1.-
   H(+) + NADPH + L-sorbose 1-phosphate <=> D-glucitol 6-phosphate + NADP(+)  (intracellular)
   Genes: CLL_A2510

11. ATP:D-mannose 6-phosphotransferase (MNXR2949_i), EC 2.7.1.1, 2.7.1.7
   H(+) + D-mannopyranose 6-phosphate(2-) + ADP <=> D-mannopyranose + ATP  (intracellular)
   Genes: CLL_A1373 or CLL_A1374 or CLL_A1375 or CLL_A3357 or CLL_A3358 or CLL_A3359 or CLL_A3360

12. ATP:D-fructose 6-phosphotransferase (MNXR35952_i), EC 2.7.1.1, 2.7.1.4
   H(+) + ADP + beta-D-fructofuranose 6-phosphate(2-) <=> beta-D-fructofuranose + ATP  (intracellular)
   Genes: CLL_A3455

13. ATP:D-fructose 1-phosphotransferase (MNXR20480_i), EC 2.7.1.3
   H(+) + ADP + D-fructofuranose 1-phosphate(2-) <=> beta-D-fructofuranose + ATP  (intracellular)
   Genes: CLL_A2126 or CLL_A2296

14. ATP:D-fructose-1-phosphate 6-phosphotransferase (MNXR2301_i), EC 2.7.1.56
   H(+) + D-fructofuranose 1,6-bisphosphate(4-) + ADP <=> ATP + D-fructofuranose 1-phosphate(2-)  (intracellular)
   Genes: CLL_A2297 or MetaCyc_GJ4H_2287_MONOMER or MetaCyc_GJ4H_3114_MONOMER

15. ATP:D-fructose-6-phosphate 1-phosphotransferase (MNXR39694_i), EC 2.7.1.11
   H(+) + D-fructofuranose 1,6-bisphosphate(4-) + ADP <=> ATP + beta-D-fructofuranose 6-phosphate(2-)  (intracellular)
   Genes: CLL_A0769 or CLL_A3337 or CLL_A2533 or MetaCyc_GJ4H_763_MONOMER or MetaCyc_GJ4H_3325_MONOMER

16. D-Fructose-1,6-bisphosphate 1-phosphohydrolase (MNXR39683_i), EC 3.1.3.11
   H2O + D-fructofuranose 1,6-bisphosphate(4-) <=> beta-D-fructofuranose 6-phosphate(2-) + phosphate  (intracellular)
   Genes: CLL_A2533 or CLL_A0769 or CLL_A3337 or MetaCyc_GJ4H_2523_MONOMER

17. D-mannose-6-phosphate aldose-ketose-isomerase (MNXR35641_i), EC 5.3.1.8
   beta-D-fructofuranose 6-phosphate(2-) <=> D-mannopyranose 6-phosphate(2-)  (intracellular)
   Genes: CLL_A2057 or CLL_A3124 or MetaCyc_GJ4H_367_MONOMER or MetaCyc_GJ4H_2048_MONOMER or MetaCyc_GJ4H_3112_MONOMER

18. D-mannose 6-phosphate 1,6-phosphomutase (MNXR4351_i), EC 5.4.2.8
   alpha-D-mannose 1-phosphate(2-) <=> D-mannopyranose 6-phosphate(2-)  (intracellular)
   Genes: MetaCyc_GJ4H_340_MONOMER or MetaCyc_GJ4H_2451_MONOMER

19. diphosphate:D-fructose-6-phosphate 1-phosphotransferase (MNXR39690_i), EC 2.7.1.90
   H(+) + D-fructofuranose 1,6-bisphosphate(4-) + phosphate <=> diphosphate(3-) + beta-D-fructofuranose 6-phosphate(2-)  (intracellular)
   Genes: CLL_A0769 or CLL_A2533 or CLL_A3337 or MetaCyc_GJ4H_763_MONOMER

20. GTP:alpha-D-mannose-1-phosphate guanylyltransferase (MNXR3412_i), EC 2.7.7.13
   H(+) + GTP + alpha-D-mannose 1-phosphate(2-) <=> diphosphate(3-) + GDP-alpha-D-mannose  (intracellular)
   Genes: CLL_A0368 or MetaCyc_GJ4H_367_MONOMER

21. GDP:D-mannose-1-phosphate guanylyltransferase (MNXR55693_i), EC 2.7.7.22
   H(+) + GDP-alpha-D-mannose + phosphate <=> H(+) + GDP(2-) + alpha-D-mannose 1-phosphate(2-)  (intracellular)
   Genes: CLL_A0368 or MetaCyc_GJ4H_367_MONOMER

22. R02438 (MNXR15054_i)
   L-rhamnofuranose <=> L-rhamnopyranose  (intracellular)